# Valine, leucine and isoleucine degradation - Streptomyces sp. 769
KEGG pathway stre00280
Organism: Streptomyces sp. 769 (Prokaryotes > Bacteria > Actinomycetota > Streptomyces)
Genes are placed on KEGG's reference pathway by orthology. The organism may not use every step.
Class: Metabolism > Amino acid metabolism

[Leucine degradation, leucine => acetoacetate + acetyl-CoA (module M00036, complete in this genome)]
1) L-Leucine <=> 4-Methyl-2-oxopentanoate. L-Leucine + 2-Oxoglutarate <=> 4-Methyl-2-oxopentanoate + L-Glutamate (R01090, EC 2.6.1.42). Catalysed by branched-chain amino acid aminotransferase: GZL_03213, GZL_07149, GZL_02921.
2) 4-Methyl-2-oxopentanoate + Enzyme N6-(lipoyl)lysine => [Dihydrolipoyllysine-residue (2-methylpropanoyl)transferase] S-(3-methylbutanoyl)dihydrolipoyllysine. 4-Methyl-2-oxopentanoate + Thiamin diphosphate <=> 3-Methyl-1-hydroxybutyl-ThPP + CO2 (R07601, EC 1.2.4.4). Catalysed by 2-oxoisovalerate dehydrogenase E1 component subunit alpha: GZL_04732, GZL_04748; 2-oxoisovalerate dehydrogenase E1 component subunit beta: GZL_04749, GZL_04733. Then: 3-Methyl-1-hydroxybutyl-ThPP + Enzyme N6-(lipoyl)lysine <=> [Dihydrolipoyllysine-residue (2-methylpropanoyl)transferase] S-(3-methylbutanoyl)dihydrolipoyllysine + Thiamin diphosphate (R07602, EC 1.2.4.4). Catalysed by 2-oxoisovalerate dehydrogenase E1 component subunit alpha: GZL_04732, GZL_04748; 2-oxoisovalerate dehydrogenase E1 component subunit beta: GZL_04749, GZL_04733.
3) [Dihydrolipoyllysine-residue (2-methylpropanoyl)transferase] S-(3-methylbutanoyl)dihydrolipoyllysine => 3-Methylbutanoyl-CoA + Enzyme N6-(dihydrolipoyl)lysine. 3-Methylbutanoyl-CoA + Enzyme N6-(dihydrolipoyl)lysine <=> CoA + [Dihydrolipoyllysine-residue (2-methylpropanoyl)transferase] S-(3-methylbutanoyl)dihydrolipoyllysine (R04097, EC 2.3.1.168). Catalysed by 2-oxoisovalerate dehydrogenase E2 component (dihydrolipoyl transacylase): GZL_04750, GZL_04734.
4) Enzyme N6-(dihydrolipoyl)lysine => Enzyme N6-(lipoyl)lysine. Enzyme N6-(dihydrolipoyl)lysine + NAD+ <=> Enzyme N6-(lipoyl)lysine + NADH + H+ (R07618, EC 1.8.1.4). Catalysed by dihydrolipoyl dehydrogenase: GZL_08404, GZL_02733, GZL_06340.
5) From the product of step 3: 3-Methylbutanoyl-CoA => 3-Methylcrotonyl-CoA. 3-Methylbutanoyl-CoA + FAD <=> 3-Methylcrotonyl-CoA + FADH2 (R04095, EC 1.3.8.7). Catalysed by acyl-CoA dehydrogenase: GZL_06844, GZL_08539, GZL_08329, GZL_09055, GZL_02171, GZL_02809.
6) 3-Methylcrotonyl-CoA => 3-Methylglutaconyl-CoA. ATP + 3-Methylcrotonyl-CoA + HCO3- <=> ADP + Orthophosphate + 3-Methylglutaconyl-CoA (R04138, EC 6.4.1.4). Catalysed by 3-methylcrotonyl-CoA carboxylase alpha subunit: GZL_05659; 3-methylcrotonyl-CoA carboxylase beta subunit: GZL_05660.
7) 3-Methylglutaconyl-CoA <=> (S)-3-Hydroxy-3-methylglutaryl-CoA. (S)-3-Hydroxy-3-methylglutaryl-CoA <=> 3-Methylglutaconyl-CoA + H2O (R02085, EC 4.2.1.18). Catalysed by methylglutaconyl-CoA hydratase: GZL_01472.
8) (S)-3-Hydroxy-3-methylglutaryl-CoA => Acetoacetate. (S)-3-Hydroxy-3-methylglutaryl-CoA <=> Acetyl-CoA + Acetoacetate (R01360, EC 4.1.3.4). Catalysed by hydroxymethylglutaryl-CoA lyase: GZL_05658.

[Propanoyl-CoA metabolism, propanoyl-CoA => succinyl-CoA (module M00741, complete in this genome)]
1) Propanoyl-CoA => (S)-Methylmalonyl-CoA. ATP + Propanoyl-CoA + HCO3- <=> ADP + Orthophosphate + (S)-Methylmalonyl-CoA (R01859, EC 6.4.1.3). Catalysed by propionyl-CoA carboxylase alpha subunit: GZL_03971; propionyl-CoA carboxylase beta subunit: GZL_03747; acetyl-CoA/propionyl-CoA/long-chain acyl-CoA carboxylase, biotin carboxylase, biotin carboxyl carrier protein: GZL_03756.
2) (S)-Methylmalonyl-CoA <=> (R)-Methylmalonyl-CoA. (R)-Methylmalonyl-CoA <=> (S)-Methylmalonyl-CoA (R02765, EC 5.1.99.1). Catalysed by methylmalonyl-CoA/ethylmalonyl-CoA epimerase: GZL_03350.
3) (R)-Methylmalonyl-CoA <=> Succinyl-CoA (R00833, EC 5.4.99.2). Catalysed by methylmalonyl-CoA mutase: GZL_02056, GZL_02057; methylmalonyl-CoA mutase, N-terminal domain: GZL_03814.

[Further reactions]
3-Methyl-2-oxobutanoic acid + Thiamin diphosphate => 2-Methyl-1-hydroxypropyl-ThPP. 3-Methyl-2-oxobutanoic acid + Thiamin diphosphate <=> 2-Methyl-1-hydroxypropyl-ThPP + CO2 (R07599, EC 1.2.4.4). Catalysed by 2-oxoisovalerate dehydrogenase E1 component subunit alpha: GZL_04732, GZL_04748; 2-oxoisovalerate dehydrogenase E1 component subunit beta: GZL_04749, GZL_04733.
2-Methyl-1-hydroxypropyl-ThPP + Enzyme N6-(lipoyl)lysine <=> [Dihydrolipoyllysine-residue (2-methylpropanoyl)transferase] S-(2-methylpropanoyl)dihydrolipoyllysine + Thiamin diphosphate (R07600, EC 1.2.4.4). Catalysed by 2-oxoisovalerate dehydrogenase E1 component subunit alpha: GZL_04732, GZL_04748; 2-oxoisovalerate dehydrogenase E1 component subunit beta: GZL_04749, GZL_04733.
(S)-3-Methyl-2-oxopentanoic acid + Thiamin diphosphate => 2-Methyl-1-hydroxybutyl-ThPP. (S)-3-Methyl-2-oxopentanoic acid + Thiamin diphosphate <=> 2-Methyl-1-hydroxybutyl-ThPP + CO2 (R07603, EC 1.2.4.4). Catalysed by 2-oxoisovalerate dehydrogenase E1 component subunit alpha: GZL_04732, GZL_04748; 2-oxoisovalerate dehydrogenase E1 component subunit beta: GZL_04749, GZL_04733.
Enzyme N6-(lipoyl)lysine + 2-Methyl-1-hydroxybutyl-ThPP => [Dihydrolipoyllysine-residue (2-methylpropanoyl)transferase] S-(2-methylbutanoyl)dihydrolipoyllysine + Thiamin diphosphate. 2-Methyl-1-hydroxybutyl-ThPP + Enzyme N6-(lipoyl)lysine <=> [Dihydrolipoyllysine-residue (2-methylpropanoyl)transferase] S-(2-methylbutanoyl)dihydrolipoyllysine + Thiamin diphosphate (R07604, EC 1.2.4.4). Catalysed by 2-oxoisovalerate dehydrogenase E1 component subunit alpha: GZL_04732, GZL_04748; 2-oxoisovalerate dehydrogenase E1 component subunit beta: GZL_04749, GZL_04733.
[Dihydrolipoyllysine-residue (2-methylpropanoyl)transferase] S-(2-methylbutanoyl)dihydrolipoyllysine => (S)-2-Methylbutanoyl-CoA + Enzyme N6-(dihydrolipoyl)lysine. (S)-2-Methylbutanoyl-CoA + Enzyme N6-(dihydrolipoyl)lysine <=> CoA + [Dihydrolipoyllysine-residue (2-methylpropanoyl)transferase] S-(2-methylbutanoyl)dihydrolipoyllysine (R03174, EC 2.3.1.168). Catalysed by 2-oxoisovalerate dehydrogenase E2 component (dihydrolipoyl transacylase): GZL_04750, GZL_04734.
(S)-2-Methylbutanoyl-CoA => 2-Methylbut-2-enoyl-CoA. (S)-2-Methylbutanoyl-CoA + Acceptor <=> 2-Methylbut-2-enoyl-CoA + Reduced acceptor (R03172, EC 1.3.8.5, 1.3.8.7). Catalysed by acyl-CoA dehydrogenase: GZL_06844, GZL_08539, GZL_08329, GZL_09055, GZL_02171, GZL_02809; short-chain 2-methylacyl-CoA dehydrogenase: GZL_05657.
2-Methylbut-2-enoyl-CoA => (2S,3S)-3-Hydroxy-2-methylbutanoyl-CoA. (2S,3S)-3-Hydroxy-2-methylbutanoyl-CoA <=> 2-Methylbut-2-enoyl-CoA + H2O (R04204, EC 4.2.1.17). Catalysed by enoyl-CoA hydratase: GZL_08099, GZL_02173, GZL_03298; 3-hydroxyacyl-CoA dehydrogenase / enoyl-CoA hydratase / 3-hydroxybutyryl-CoA epimerase: GZL_02023.
(2S,3S)-3-Hydroxy-2-methylbutanoyl-CoA <=> 2-Methylacetoacetyl-CoA. (2S,3S)-3-Hydroxy-2-methylbutanoyl-CoA + NAD+ <=> 2-Methylacetoacetyl-CoA + NADH + H+ (R04203, EC 1.1.1.35). Catalysed by 3-hydroxyacyl-CoA dehydrogenase / enoyl-CoA hydratase / 3-hydroxybutyryl-CoA epimerase: GZL_02023.
2-Methylacetoacetyl-CoA => Propanoyl-CoA + Acetyl-CoA. Propanoyl-CoA + Acetyl-CoA <=> CoA + 2-Methylacetoacetyl-CoA (R00927, EC 2.3.1.16). Catalysed by acetyl-CoA acyltransferase: GZL_02787, GZL_06201.
Acetyl-CoA <=> Acetoacetyl-CoA. 2 Acetyl-CoA <=> CoA + Acetoacetyl-CoA (R00238, EC 2.3.1.16, 2.3.1.9). Catalysed by acetyl-CoA C-acetyltransferase: GZL_05376, GZL_03349, GZL_07424, GZL_06168, GZL_01214, GZL_02024; acetyl-CoA acyltransferase: GZL_02787, GZL_06201.
[Dihydrolipoyllysine-residue (2-methylpropanoyl)transferase] S-(2-methylpropanoyl)dihydrolipoyllysine => 2-Methylpropanoyl-CoA + Enzyme N6-(dihydrolipoyl)lysine. 2-Methylpropanoyl-CoA + Enzyme N6-(dihydrolipoyl)lysine <=> CoA + [Dihydrolipoyllysine-residue (2-methylpropanoyl)transferase] S-(2-methylpropanoyl)dihydrolipoyllysine (R02662, EC 2.3.1.168). Catalysed by 2-oxoisovalerate dehydrogenase E2 component (dihydrolipoyl transacylase): GZL_04750, GZL_04734.
2-Methylpropanoyl-CoA => 2-Methylprop-2-enoyl-CoA. 2-Methylpropanoyl-CoA + Acceptor <=> 2-Methylprop-2-enoyl-CoA + Reduced acceptor (R02661, EC 1.3.8.5, 1.3.8.7). Catalysed by acyl-CoA dehydrogenase: GZL_06844, GZL_08539, GZL_08329, GZL_09055, GZL_02171, GZL_02809; short-chain 2-methylacyl-CoA dehydrogenase: GZL_05657.
2-Methylprop-2-enoyl-CoA => (S)-3-Hydroxyisobutyryl-CoA. 2-Methylprop-2-enoyl-CoA + H2O <=> (S)-3-Hydroxyisobutyryl-CoA (R04224, EC 4.2.1.17). Catalysed by enoyl-CoA hydratase: GZL_08099, GZL_02173, GZL_03298; 3-hydroxyacyl-CoA dehydrogenase / enoyl-CoA hydratase / 3-hydroxybutyryl-CoA epimerase: GZL_02023.
(S)-3-Hydroxyisobutyrate <=> (S)-Methylmalonate semialdehyde. (S)-3-Hydroxyisobutyrate + NAD+ <=> (S)-Methylmalonate semialdehyde + NADH + H+ (R05066, EC 1.1.1.31). Catalysed by 3-hydroxyisobutyrate dehydrogenase: GZL_08098, GZL_06097.
(S)-Methylmalonate semialdehyde => Methylmalonate. (S)-Methylmalonate semialdehyde + NAD+ + H2O <=> Methylmalonate + NADH + H+ (R03869, EC 1.2.1.3). Catalysed by aldehyde dehydrogenase (NAD+): GZL_03769, GZL_04301, GZL_06821, GZL_00290, GZL_00686, GZL_06181.
Methylmalonate => (R)-Methylmalonyl-CoA. Methylmalonate + CoA + ATP <=> (R)-Methylmalonyl-CoA + AMP + Diphosphate (R03383, EC 6.2.1.-). Catalysed by malonyl-CoA/methylmalonyl-CoA synthetase: GZL_07509.
3-Methylcrotonyl-CoA <=> 3-Hydroxyisovaleryl-CoA. 3-Hydroxyisovaleryl-CoA <=> 3-Methylcrotonyl-CoA + H2O (R04137, EC 4.2.1.17). Catalysed by enoyl-CoA hydratase: GZL_08099, GZL_02173, GZL_03298; 3-hydroxyacyl-CoA dehydrogenase / enoyl-CoA hydratase / 3-hydroxybutyryl-CoA epimerase: GZL_02023.
Acetoacetate <=> Acetoacetyl-CoA. Succinyl-CoA + Acetoacetate <=> Succinate + Acetoacetyl-CoA (R00410, EC 2.8.3.5). Catalysed by 3-oxoacid CoA-transferase subunit A: GZL_08746; 3-oxoacid CoA-transferase subunit B: GZL_08747.
Acetoacetate => Acetoacetyl-CoA. ATP + Acetoacetate + CoA <=> AMP + Diphosphate + Acetoacetyl-CoA (R01357, EC 6.2.1.16). Catalysed by acetoacetyl-CoA synthetase: GZL_07468.
L-Valine <=> 3-Methyl-2-oxobutanoic acid. L-Valine + 2-Oxoglutarate <=> 3-Methyl-2-oxobutanoic acid + L-Glutamate (R01214, EC 2.6.1.42). Catalysed by branched-chain amino acid aminotransferase: GZL_03213, GZL_07149, GZL_02921.
L-Valine <=> 3-Methyl-2-oxobutanoic acid. L-Valine + H2O + NAD+ <=> 3-Methyl-2-oxobutanoic acid + Ammonia + NADH + H+ (R01434, EC 1.4.1.23). Catalysed by valine dehydrogenase (NAD+): GZL_04879.
2-Methyl-3-oxopropanoate => Propanoyl-CoA. 2-Methyl-3-oxopropanoate + CoA + NAD+ <=> Propanoyl-CoA + CO2 + NADH + H+ (R00922, EC 1.2.1.27). Catalysed by malonate-semialdehyde dehydrogenase (acetylating) / methylmalonate-semialdehyde dehydrogenase: GZL_05704, GZL_08095.
L-Isoleucine <=> (S)-3-Methyl-2-oxopentanoic acid. L-Isoleucine + 2-Oxoglutarate <=> (S)-3-Methyl-2-oxopentanoic acid + L-Glutamate (R02199, EC 2.6.1.42). Catalysed by branched-chain amino acid aminotransferase: GZL_03213, GZL_07149, GZL_02921.
L-3-Aminoisobutanoate <=> (S)-Methylmalonate semialdehyde. L-3-Aminoisobutanoate + 2-Oxoglutarate <=> (S)-Methylmalonate semialdehyde + L-Glutamate (R04188, EC 2.6.1.22). Catalysed by 4-aminobutyrate aminotransferase / (S)-3-amino-2-methylpropionate transaminase / 5-aminovalerate transaminase: GZL_03087.

[Modules complete in this genome]
Leucine degradation, leucine => acetoacetate + acetyl-CoA (M00036)
Propanoyl-CoA metabolism, propanoyl-CoA => succinyl-CoA (M00741)
